ccme_p (ZOROLOLO/Chroococcidiopsis_GEM): glycogen biosynthesis I (from ADP-D-Glucose)
Organism: an organism or community that the file does not name
10 reactions and 4 genes.

1. ATP:alpha-D-glucose-1-phosphate adenylyltransferase (rxn00695_c0), EC 2.7.7.27
   ATP + Glucose-1-phosphate ⇌ PPi + ADPglucose  (cytosol)
   Genes: NZ_CP083761_1_4195
   KEGG R00948; MetaNetX MNXR100243

2. glycogen synthase (ADPGlc) (rxn08615_c0), EC 2.4.1.21
   ADPglucose + glycogen(n-1) → ADP + Glycogen  (cytosol)
   Genes: NZ_CP083761_1_4375

3. 1,4-alpha-glucan branching enzyme (rxn09399_c0), EC 2.4.1.18
   Amylose ⇌ Glycogen  (cytosol)
   Genes: NZ_CP083761_1_2153 or NZ_CP083761_1_2561

4. alpha-D-Glucose 1-phosphate 1,6-phosphomutase (rxn00704_c0), EC 5.4.2.2
   Glucose-1-phosphate ⇌ D-glucose-6-phosphate  (cytosol)
   KEGG R08639; MetaNetX MNXR102548

5. D-Ribose 1,5-phosphomutase (rxn00778_c0), EC 5.4.2.2
   Ribose 1-phosphate ⇌ ribose-5-phosphate  (cytosol)
   MetaNetX MNXR106810

6. alpha-D-Hexose 1-phosphate 1,6-phosphomutase (rxn02379_c0), EC 5.4.2.2
   alpha-D-Hexose 1-phosphate ⇌ alpha-D-Hexose 6-phosphate  (cytosol)
   KEGG R03319; MetaNetX MNXR108091

7. 1,4-alpha-glucan branching enzyme (glycogen -> bglycogen) (rxn08605_c0), EC 2.4.1.18
   branching glycogen → Glycogen  (cytosol)
   Genes: NZ_CP083761_1_2153 or NZ_CP083761_1_2561

8. alpha-D-glucose 1,6-phosphomutase (rxn12204_c0), EC 5.4.2.2
   Glucose-1-phosphate ⇌ beta-D-Glucose 6-phosphate  (cytosol)

9. D-Ribose 1,5-phosphomutase (rxn15115_c0), EC 5.4.2.2
   Ribose 1-phosphate ⇌ alpha-D-Ribose 5-phosphate  (cytosol)

10. rxn90051_c0, EC 2.4.1.21
   H2O + 4 ATP + 4 Glucose-1-phosphate → 4 PPi + 4 ADP + glycogen(n-1)  (cytosol)
   Genes: NZ_CP083761_1_4375

Genes: NZ_CP083761_1_4195, NZ_CP083761_1_2153, NZ_CP083761_1_2561, NZ_CP083761_1_4375